One subsystem of Path2Models BMID000000141202, a genome-scale metabolic model of Treponema pallidum subsp. pallidum DAL-1: 3 reactions and 3 genes.
The model assigns no subsystems; reactions are grouped by the KEGG pathway of their KEGG reaction, so a group may be only a fragment of its pathway. Arrows are two-way because the pipeline did not curate directions.

1. acetyl-CoA:phosphate acetyltransferase, EC 2.3.1.8
   CoA + acetyl phosphate(2-) <=> acetyl-CoA(4-) + phosphate  (intracellular)
   Genes: TPADAL_0094
   KEGG R00230

2. ATP:acetate phosphotransferase, EC 2.7.2.1, 2.7.2.15
   acetyl phosphate(2-) + ADP <=> acetate + ATP  (intracellular)
   Genes: TPADAL_0476
   KEGG R00315

3. L-glutamate:NAD+ oxidoreductase (deaminating), EC 1.4.1.2, 1.4.1.3, 1.4.1.4
   H2O + NAD(+) + L-glutamate <=> H(+) + NADH(2-) + NH4(+) + 2-oxoglutarate  (intracellular)
   Genes: TPADAL_0735
   KEGG R00243

Genes: TPADAL_0094, TPADAL_0476, TPADAL_0735

Subsystem: Taurine and hypotaurine metabolism